Glutamate metabolism in Clostridium beijerinckii NCIMB 8052
Subsystem of AGORA 1.03 Clostridium beijerinckii NCIMB 8052, a genome-scale metabolic model of Clostridium beijerinckii NCIMB 8052. It holds 8 reactions and 14 genes.

- 4-Aminobutanoate + 2-Oxoglutarate ⇌ L-glutamate(1-) + Succinic semialdehyde in the cytosol. 4-aminobutyrate transaminase, encoded by g.689.peg.3414.
- ATP + L-glutamate(1-) + Ammonium → ADP + L-glutamine + H+ + phosphate in the cytosol. Glutamine Synthetase (EC 6.3.1.2), encoded by 290402.34.peg.4126 or 290402.34.peg.442.
- L-glutamine + H2O → L-glutamate(1-) + Ammonium in the cytosol. glutaminase (EC 1.4.1.13, 1.4.7.1, 3.5.1.2), encoded by g.689.peg.93.
- L-glutamate(1-) + H+ → 4-Aminobutanoate + CO2 in the cytosol. Glutamate Decarboxylase (EC 4.1.1.15), encoded by g.689.peg.3617.
- 2 L-glutamate(1-) + NADP+ ⇌ 2-Oxoglutarate + L-glutamine + H+ + NADPH in the cytosol. L-Glutamate:NADP+ oxidoreductase (transaminating), encoded by (g.689.peg.3462 or g.689.peg.1771 or g.689.peg.479) and g.689.peg.3187.
- 2-Oxoglutarate + D-alanine ⇌ D-Glutamate + pyruvate in the cytosol. D-alanine transaminase (EC 2.6.1.21), encoded by g.689.peg.2257.
- D-Glutamate ⇌ L-glutamate(1-) in the cytosol. glutamate racemase (EC 5.1.1.3), encoded by 290402.34.peg.32 or 290402.34.peg.3529.
- 2-Oxoglutarate + L-glutamine + H+ + NADPH → 2 L-glutamate(1-) + NADP+ in the cytosol. glutamate synthase (NADPH) (EC 1.4.1.13), encoded by 290402.34.peg.4123 or 290402.34.peg.4124.